Generated from BioCyc Pathway/Genome Database (SystemsBioinformatics/pub-data): GLYCOLYSIS, GLUCONEO-PWY, P122-PWY
Organism: Lactiplantibacillus plantarum WCFS1
3 reactions and 3 genes.

1. D-Glyceraldehyde-3-phosphate:NAD+ oxidoreductase(phosphorylating) (GAPOXNPHOSPHN-RXN), EC 1.2.1.12
   D-glyceraldehyde 3-phosphate + NAD+ + phosphate <=> 3-phospho-D-glyceroyl-phosphate + NADH + H+  (CCO-CYTOSOL)
   Note: BIOCYC: GAPOXNPHOSPHN-RXN

2. ATP:3-phospho-D-glycerate 1-phosphotransferase (PHOSGLYPHOS-RXN), EC 2.7.2.3
   3-phospho-D-glycerate + ATP <=> 3-phospho-D-glyceroyl-phosphate + ADP  (CCO-CYTOSOL)
   Genes: lp_0790
   Note: BIOCYC: PHOSGLYPHOS-RXN

3. 2PGADEHYDRAT-RXN (_2PGADEHYDRAT-RXN), EC 4.2.1.11
   2-phospho-D-glycerate <=> phosphoenolpyruvate + H2O  (CCO-CYTOSOL)
   Genes: (lp_1920) or (lp_0792)
   Note: BIOCYC: 2PGADEHYDRAT-RXN

Genes: lp_1920, lp_0792, lp_0790